Lysine metabolism in Helicobacter pylori B38
Subsystem of AGORA2 Helicobacter pylori B38, a genome-scale metabolic model of Helicobacter pylori B38, version 2.01. It holds 13 reactions and 17 genes.
Reactions are grouped by the subsystem they have in other AGORA2 strains.

- N2-Acetyl-L-aminoadipyl-delta-phosphate + NADPH → N2-Acetyl-L-aminoadipate semialdehyde + NADP+ + phosphate in the cytoplasm. Lysine biosynthesis AAA pathway 2/AcetylCoA to Lysine, encoded by HELPY_RS05630 or WP_000860908.1. MetaNetX MNXR22677.
- H2O + Lysopine + NADP+ ⇌ H+ + L-lysine + NADPH + Pyruvate in the cytoplasm. N2-(D-1-carboxylethyl)-L-lysine:NADP+ oxidoreductase (L-lysine-forming), encoded by HELPY_RS05475 or WP_000404509.1.
- H+ + L-lysine → 1,5-Diaminopentane + CO2 in the cytoplasm. lysine decarboxylase (EC 4.1.1.18), encoded by WP_001158592.1 or HELPY_RS04820. MetaNetX MNXR3346.
- L-Aspartate 4-semialdehyde + Pyruvate ⇌ 4-hydroxy-tetrahydrodipicolinate + H2O + H+ in the cytoplasm. 4-hydroxy-tetrahydrodipicolinate synthase, encoded by 592205.3.440.peg.
- 4-hydroxy-tetrahydrodipicolinate + H+ + NADH ⇌ H2O + NAD+ + 2,3,4,5-Tetrahydrodipicolinate in the cytoplasm. 4-hydroxy-tetrahydrodipicolinate reductase, encoded by 592205.3.843.peg.
- H2O + Succinyl-CoA + 2,3,4,5-Tetrahydrodipicolinate → CoA + N-Succinyl-2-L-amino-6-oxoheptanedioate in the cytoplasm. tetrahydrodipicolinate succinylase (EC 2.3.1.117), encoded by 592205.3.746.peg. MetaNetX MNXR5036.
- 2-Oxoglutarate + N-Succinyl-LL-2,6-diaminoheptanedioate ⇌ L-glutamate + N-Succinyl-2-L-amino-6-oxoheptanedioate in the cytoplasm. succinyldiaminopimelate transaminase (EC 2.6.1.17), encoded by 592205.3.748_9.peg. MetaNetX MNXR32377.
- H2O + NAD+ + L-saccharopinate(1-) ⇌ L-allysine + L-glutamate + H+ + NADH in the cytoplasm. N6-(L-1,3-Dicarboxypropyl)-L-lysine:NAD+ oxidoreductase, encoded by WP_015829040.1. MetaNetX MNXR70279.
- H2O + N6-Acetyl-LL-2,6-diaminoheptanedioate ⇌ LL-2,6-Diaminoheptanedioate + Acetate in the cytoplasm. N-acetyl-L,L-diaminopimelate deacetylase (EC 3.5.1.47), encoded by 592205.3.811_17.peg. MetaNetX MNXR6536.
- LL-2,6-Diaminoheptanedioate ⇌ meso-2,6-Diaminoheptanedioate in the cytoplasm. diaminopimelate epimerase (EC 5.1.1.7), encoded by WP_000232487.1 or HELPY_RS03920. MetaNetX MNXR1432.
- meso-2,6-Diaminoheptanedioate + H+ → CO2 + L-lysine in the cytoplasm. diaminopimelate decarboxylase (EC 4.1.1.20), encoded by 592205.3.436_21.peg. MetaNetX MNXR1430.
- H2O + N-Succinyl-LL-2,6-diaminoheptanedioate → LL-2,6-Diaminoheptanedioate + Succinate in the cytoplasm. succinyl-diaminopimelate desuccinylase (EC 3.5.1.18), encoded by 592205.3.215.peg. MetaNetX MNXR4792.
- 2-oxoadipate(2-) + NAD+ + Ammonium ⇌ 2-aminomuconate(2-) + H2O + H+ + NADH in the cytoplasm. rxn01421, encoded by WP_001169336.1.

Genes: 592205.3.843.peg, 592205.3.440.peg, HELPY_RS05630, WP_000860908.1, HELPY_RS05475, WP_000404509.1, 592205.3.811_17.peg, 592205.3.436_21.peg, WP_000232487.1, HELPY_RS03920, WP_001158592.1, HELPY_RS04820, WP_015829040.1, 592205.3.215.peg, 592205.3.748_9.peg, 592205.3.746.peg, WP_001169336.1